One subsystem of Enterococcus_faeciumNCTC7171_GCF_900447735.1_genome.RAST.mdl (ModelSEED/MicrobiomeNotebooks), a genome-scale metabolic model of an organism or community that the file does not name: 10 reactions.
The model file names no subsystems; reactions are grouped by the subsystem or pathway that their identifiers have in BiGG, VMH, KEGG or MetaCyc, so a group may be only a fragment of its pathway.

- S-Adenosyl-L-methionine + 2-Octaprenyl-6-methoxy-1,4-benzoquinone → 2-Octaprenyl-3-methyl-6-methoxy-1,4-benzoquinone + H+ + S-Adenosyl-homocysteine in the cytosol_0. rxn03397_c0 (EC 2.1.1.201), no gene assigned.
- H+ + O2 + NADPH + 2-Octaprenyl-3-methyl-6-methoxy-1,4-benzoquinone → NADP + 2-Octaprenyl-3-methyl-5-hydroxy-6-methoxy-1,4-benzoquinone + H2O in the cytosol_0. 2-Octaprenyl-3-methyl-6-methoxy-1,4-benzoquinone ,NADPH2:oxygen oxidoreductase (EC 1.14.13.-), no gene assigned.
- S-Adenosyl-L-methionine + 2-Octaprenyl-3-methyl-5-hydroxy-6-methoxy-1,4-benzoquinone → H+ + S-Adenosyl-homocysteine + Ubiquinone-8 in the cytosol_0. 3-demethylubiquinone-9 3-o-methyltransferase (EC 2.1.1.64), no gene assigned.
- SHCHC → H2O + Succinylbenzoate in the cytosol_0. (1R,6R)-6-hydroxy-2-succinylcyclohexa-2,4-diene-1-carboxylate hydrolyase (2-succinylbenzoate-forming) (EC 4.2.1.113), no gene assigned.
- Succinylbenzoate + ATP + CoA → Succinylbenzoyl-CoA + AMP + PPi + H+ in the cytosol_0. O-Succinylbenzoate:CoA ligase (AMP-forming) (EC 6.2.1.26), no gene assigned.
- Chorismate → Isochorismate in the cytosol_0. Chorismate hydroxymutase (EC 5.4.4.2, 5.4.99.6), no gene assigned.
- L-Glutamate + p-hydroxyphenylpyruvate → L-Tyrosine + 2-Oxoglutarate in the cytosol_0. L-Tyrosine:2-oxoglutarate aminotransferase (EC 2.6.1.1, 2.6.1.5, 2.6.1.57), no gene assigned.
- 4-Hydroxybenzoate + Farnesylfarnesylgeraniol → PPi + H+ + 3-Octaprenyl-4-hydroxybenzoate in the cytosol_0. all-trans-octaprenyl-diphosphate:4-hydroxybenzoate 3-octaprenyltransferase (EC 2.5.1.-, 2.5.1.39), no gene assigned.
- H+ + 3-Octaprenyl-4-hydroxybenzoate → 2-Octaprenylphenol + CO2 in the cytosol_0. 3-octaprenyl-4-hydroxybenzoate carboxy-lyase (EC 4.1.1.-), no gene assigned.
- 2-Octaprenyl-6-hydroxyphenol + S-Adenosyl-L-methionine → 2-Octaprenyl-6-methoxyphenol + S-Adenosyl-homocysteine + H+ in the cytosol_0. S-adenosyl-L-methionine:3-(all-trans-octaprenyl)benzene-1,2-diol 2-O-methyltransferase (EC 2.1.1.222), no gene assigned.

Subsystem: Ubiquinone and other terpenoid-quinone biosynthesis